A KEGG organism pathway
Organism: Lacticaseibacillus rhamnosus LOCK900 (Prokaryotes > Bacteria > Bacilli > Lacticaseibacillus)
Projected from a reference pathway through KEGG orthologs, so not all of it need apply to this organism.

[Reactions]
  Nicotinate D-ribonucleotide <=> Deamino-NAD+. ATP + Nicotinate D-ribonucleotide <=> Diphosphate + Deamino-NAD+ (R03005, EC 2.7.7.18). Catalysed by nicotinate-nucleotide adenylyltransferase: LOCK900_1676.
  Deamino-NAD+ => NAD+. ATP + Deamino-NAD+ + Ammonia <=> AMP + Diphosphate + NAD+ (R00189, EC 6.3.1.5). Catalysed by NAD+ synthase: LOCK900_1799.
  Succinate semialdehyde => Succinate. Succinate semialdehyde + NAD+ + H2O <=> Succinate + NADH + H+ (R00713, EC 1.2.1.16). Catalysed by succinate-semialdehyde dehydrogenase / glutarate-semialdehyde dehydrogenase: LOCK900_2249.
  Succinate semialdehyde => Succinate. Succinate semialdehyde + NADP+ + H2O <=> Succinate + NADPH + H+ (R00714, EC 1.2.1.16, 1.2.1.79). Catalysed by succinate-semialdehyde dehydrogenase / glutarate-semialdehyde dehydrogenase: LOCK900_2249.
  Nicotinate D-ribonucleotide <=> Nicotinate. Nicotinate D-ribonucleotide + Diphosphate + ADP + Orthophosphate <=> Nicotinate + 5-Phospho-alpha-D-ribose 1-diphosphate + ATP + H2O + H+ (R01724, EC 6.3.4.21). Catalysed by nicotinate phosphoribosyltransferase: LOCK900_1801, LOCK900_2754.
  Nicotinate D-ribonucleoside <=> Nicotinate. Nicotinate D-ribonucleoside + Orthophosphate <=> Nicotinate + alpha-D-Ribose 1-phosphate + H+ (R02295, EC 2.4.2.1). Catalysed by purine-nucleoside phosphorylase: LOCK900_0299.
  Deamino-NAD+ => Nicotinate D-ribonucleotide. Deamino-NAD+ + H2O <=> AMP + Nicotinate D-ribonucleotide (R03004, EC 3.6.1.22). Catalysed by NAD+ diphosphatase: LOCK900_0574.
  NAD+ => Nicotinamide D-ribonucleotide. NAD+ + H2O <=> AMP + Nicotinamide D-ribonucleotide (R00103, EC 3.6.1.22). Catalysed by NAD+ diphosphatase: LOCK900_0574.
  Nicotinamide D-ribonucleotide <=> NAD+. ATP + Nicotinamide D-ribonucleotide <=> Diphosphate + NAD+ (R00137, EC 2.7.7.18). Catalysed by nicotinate-nucleotide adenylyltransferase: LOCK900_1676.
  NAD+ => NADP+. ATP + NAD+ <=> ADP + NADP+ (R00104, EC 2.7.1.23). Catalysed by NAD+ kinase: LOCK900_0828.
  NAD+ => Nicotinamide. NAD+ + Histone N6-acetyl-L-lysine + H2O <=> Nicotinamide + Histone-L-lysine + O-Acetyl-ADP-ribose + H+ (R10633, EC 2.3.1.286). Catalysed by NAD-dependent protein deacetylase/lipoamidase: LOCK900_1315, LOCK900_1690, LOCK900_2589.
  NAD+ => Nicotinamide. NAD+ + Protein N6-acetyl-L-lysine + H2O <=> Nicotinamide + Protein lysine + O-Acetyl-ADP-ribose + H+ (R10634, EC 2.3.1.286). Catalysed by NAD-dependent protein deacetylase/lipoamidase: LOCK900_1315, LOCK900_1690, LOCK900_2589.
  Nicotinamide-beta-riboside <=> Nicotinamide. Nicotinamide-beta-riboside + Orthophosphate <=> Nicotinamide + alpha-D-Ribose 1-phosphate (R02294, EC 2.4.2.1). Catalysed by purine-nucleoside phosphorylase: LOCK900_0299.

This pathway is Nicotinate and nicotinamide metabolism - Lacticaseibacillus rhamnosus LOCK900.
KEGG pathway lro00760
Class: Metabolism > Metabolism of cofactors and vitamins
